A KEGG organism pathway
Organism: Pectobacterium parmentieri SCC3193 (Prokaryotes > Bacteria > Enterobacteria > Pectobacterium) (part 2 of 3)
Derived from the reference map by orthology, which does not show that the pathway is active here.

Reaction sequence 14
Step 2: 3-Methyl-2-oxobutanoic acid <=> 2-Dehydropantoate. 5,10-Methylenetetrahydrofolate + 3-Methyl-2-oxobutanoic acid + H2O <=> Tetrahydrofolate + 2-Dehydropantoate (R01226, EC 2.1.2.11). Catalysed by 3-methyl-2-oxobutanoate hydroxymethyltransferase: W5S_1064.
Step 3: 2-Dehydropantoate <=> (R)-Pantoate. (R)-Pantoate + NADP+ <=> 2-Dehydropantoate + NADPH + H+ (R02472, EC 1.1.1.169). Catalysed by 2-dehydropantoate 2-reductase: W5S_3273.
Step 4: New starting compound: L-Aspartate <=> beta-Alanine. L-Aspartate <=> beta-Alanine + CO2 (R00489, EC 4.1.1.11). Catalysed by aspartate 1-decarboxylase: W5S_1062.
Step 5: (R)-Pantoate + beta-Alanine <=> Pantothenate. ATP + (R)-Pantoate + beta-Alanine <=> AMP + Diphosphate + Pantothenate (R02473, EC 6.3.2.1). Catalysed by pantoate--beta-alanine ligase: W5S_1063.

Reaction sequence 15
Step 1: 3-Methyl-2-oxobutanoic acid + Acetyl-CoA <=> alpha-Isopropylmalate. alpha-Isopropylmalate + CoA <=> Acetyl-CoA + 3-Methyl-2-oxobutanoic acid + H2O (R01213, EC 2.3.3.13). Catalysed by 2-isopropylmalate synthase: W5S_3935.
Step 2: alpha-Isopropylmalate <=> (2R,3S)-3-Isopropylmalate. alpha-Isopropylmalate <=> 2-Isopropylmaleate + H2O (R03968, EC 4.2.1.33). Catalysed by 3-isopropylmalate/(R)-2-methylmalate dehydratase large subunit: W5S_1200, W5S_3937; 3-isopropylmalate/(R)-2-methylmalate dehydratase small subunit: W5S_1201, W5S_3938. Then: (2R,3S)-3-Isopropylmalate <=> 2-Isopropylmaleate + H2O (R04001, EC 4.2.1.33). Catalysed by 3-isopropylmalate/(R)-2-methylmalate dehydratase large subunit: W5S_1200, W5S_3937; 3-isopropylmalate/(R)-2-methylmalate dehydratase small subunit: W5S_1201, W5S_3938.
Step 3: (2R,3S)-3-Isopropylmalate => 4-Methyl-2-oxopentanoate. (2R,3S)-3-Isopropylmalate + NAD+ <=> (2S)-2-Isopropyl-3-oxosuccinate + NADH + H+ (R04426, EC 1.1.1.85). Catalysed by 3-isopropylmalate dehydrogenase: W5S_3936. Then: 4-Methyl-2-oxopentanoate + CO2 <=> (2S)-2-Isopropyl-3-oxosuccinate (R01652). Non-enzymatic.

Reaction sequence 16
Step 1: D-Glucose 1-phosphate <=> dTDP-glucose. dTTP + D-Glucose 1-phosphate <=> Diphosphate + dTDP-glucose (R02328, EC 2.7.7.24). Catalysed by glucose-1-phosphate thymidylyltransferase: W5S_3001.
Step 2: dTDP-glucose <=> dTDP-4-oxo-6-deoxy-D-glucose. dTDP-glucose <=> dTDP-4-oxo-6-deoxy-D-glucose + H2O (R06513, EC 4.2.1.46). Catalysed by dTDP-glucose 4,6-dehydratase: W5S_4361.
Step 3: dTDP-4-oxo-6-deoxy-D-glucose <=> dTDP-4-dehydro-beta-L-rhamnose (R06514, EC 5.1.3.13). Catalysed by dTDP-4-dehydrorhamnose 3,5-epimerase: W5S_3002.
Step 4: dTDP-4-dehydro-beta-L-rhamnose <=> dTDP-L-rhamnose. dTDP-L-rhamnose + NADP+ <=> dTDP-4-dehydro-beta-L-rhamnose + NADPH + H+ (R02777, EC 1.1.1.133). Catalysed by dTDP-4-dehydrorhamnose reductase: W5S_3003.

Reaction sequence 17
Step 1: L-Lysine <=> N6-Hydroxy-L-lysine. L-Lysine + Oxygen + NADPH + H+ <=> N6-Hydroxy-L-lysine + NADP+ + H2O (R00448, EC 1.14.13.59). Catalysed by lysine N6-hydroxylase: W5S_0841.
Step 2: N6-Hydroxy-L-lysine <=> N6-Acetyl-N6-hydroxy-L-lysine. Acetyl-CoA + N6-Hydroxy-L-lysine <=> CoA + N6-Acetyl-N6-hydroxy-L-lysine (R03168, EC 2.3.1.102). Catalysed by acetyl CoA:N6-hydroxylysine acetyl transferase: W5S_0839.
Step 3: N6-Acetyl-N6-hydroxy-L-lysine + Citrate <=> N2-Citryl-N6-acetyl-N6-hydroxy-L-lysine. Citrate + N6-Acetyl-N6-hydroxy-L-lysine + ATP <=> N2-Citryl-N6-acetyl-N6-hydroxy-L-lysine + AMP + Diphosphate (R10090, EC 6.3.2.38). Catalysed by N2-citryl-N6-acetyl-N6-hydroxylysine synthase: W5S_0838.
Step 4: N2-Citryl-N6-acetyl-N6-hydroxy-L-lysine <=> Aerobactin. N2-Citryl-N6-acetyl-N6-hydroxy-L-lysine + N6-Acetyl-N6-hydroxy-L-lysine + ATP <=> Aerobactin + AMP + Diphosphate (R10091, EC 6.3.2.39). Catalysed by aerobactin synthase: W5S_0840.

Reaction sequence 18
Step 1: Chorismate <=> Prephenate (R01715, EC 5.4.99.5). Catalysed by chorismate mutase: W5S_2994; chorismate mutase / prephenate dehydratase: W5S_1031; chorismate mutase / prephenate dehydrogenase: W5S_1030.
Step 2: Prephenate <=> Phenylpyruvate. Prephenate <=> Phenylpyruvate + H2O + CO2 (R01373, EC 4.2.1.51). Catalysed by chorismate mutase / prephenate dehydratase: W5S_1031.
Step 3: Phenylpyruvate <=> L-Phenylalanine. L-Phenylalanine + 2-Oxoglutarate <=> Phenylpyruvate + L-Glutamate (R00694, EC 2.6.1.1, 2.6.1.57, 2.6.1.9). Catalysed by aspartate aminotransferase: W5S_2002; histidinol-phosphate aminotransferase: W5S_1956, W5S_2296; aromatic-amino-acid transaminase: W5S_3782.

Reaction sequence 19
Step 1: L-Serine <=> O-Acetyl-L-serine. L-Serine + Acetyl-CoA <=> O-Acetyl-L-serine + CoA (R00586, EC 2.3.1.30). Catalysed by serine O-acetyltransferase: W5S_4512.
Step 2: O-Acetyl-L-serine + Hydrogen sulfide <=> L-Cysteine. O-Acetyl-L-serine + Hydrogen sulfide <=> L-Cysteine + Acetate (R00897, EC 2.5.1.47). Catalysed by cysteine synthase: W5S_0906, W5S_3253.

Reaction sequence 20 (genes listed for only part of it)
Step 1: Dimethylallyl diphosphate + Isopentenyl diphosphate <=> Geranyl diphosphate. Dimethylallyl diphosphate + Isopentenyl diphosphate <=> Diphosphate + Geranyl diphosphate (R01658, EC 2.5.1.1). Catalysed by farnesyl diphosphate synthase: W5S_3277.
Step 2: Geranyl diphosphate + Isopentenyl diphosphate <=> trans,trans-Farnesyl diphosphate. Geranyl diphosphate + Isopentenyl diphosphate <=> Diphosphate + trans,trans-Farnesyl diphosphate (R02003, EC 2.5.1.10). Catalysed by farnesyl diphosphate synthase: W5S_3277.
Step 3: trans,trans-Farnesyl diphosphate + Isopentenyl diphosphate <=> Geranylgeranyl diphosphate. Reaction R02061. No gene is listed for this step.

Reaction sequence 21 (genes listed for only part of it)
Step 1: L-Aspartate <=> 4-Phospho-L-aspartate. Reaction R00480 (W5S_4103, W5S_4010, W5S_0193), as in step 1 of reaction sequence 13.
Step 2: 4-Phospho-L-aspartate <=> L-Aspartate 4-semialdehyde. Reaction R02291 (W5S_4297), as in step 2 of reaction sequence 13.
Step 3: L-Aspartate 4-semialdehyde <=> (2S,4S)-4-Hydroxy-2,3,4,5-tetrahydrodipicolinate. L-Aspartate 4-semialdehyde + Pyruvate <=> (2S,4S)-4-Hydroxy-2,3,4,5-tetrahydrodipicolinate + H2O (R10147, EC 4.3.3.7). Catalysed by 4-hydroxy-tetrahydrodipicolinate synthase: W5S_0016, W5S_3177, W5S_3850, W5S_4284.
Step 4: (2S,4S)-4-Hydroxy-2,3,4,5-tetrahydrodipicolinate <=> 2,3,4,5-Tetrahydrodipicolinate. 2,3,4,5-Tetrahydrodipicolinate + NAD+ + H2O <=> (2S,4S)-4-Hydroxy-2,3,4,5-tetrahydrodipicolinate + NADH + H+ (R04198, EC 1.17.1.8). Catalysed by 4-hydroxy-tetrahydrodipicolinate reductase: W5S_3991. Alternatively: 2,3,4,5-Tetrahydrodipicolinate + NADP+ + H2O <=> (2S,4S)-4-Hydroxy-2,3,4,5-tetrahydrodipicolinate + NADPH + H+ (R04199, EC 1.17.1.8). Catalysed by 4-hydroxy-tetrahydrodipicolinate reductase: W5S_3991.
Step 5: 2,3,4,5-Tetrahydrodipicolinate <=> LL-2,6-Diaminoheptanedioate. Reaction R07613. No gene is listed for this step.
Step 6: LL-2,6-Diaminoheptanedioate <=> meso-2,6-Diaminoheptanedioate (R02735, EC 5.1.1.7). Catalysed by diaminopimelate epimerase: W5S_4323.
Step 7: meso-2,6-Diaminoheptanedioate <=> L-Lysine. meso-2,6-Diaminoheptanedioate <=> L-Lysine + CO2 (R00451, EC 4.1.1.20). Catalysed by diaminopimelate decarboxylase: W5S_3760.

Reaction sequence 22 (genes listed for only part of it)
Step 1: Ammonia <=> L-Glutamine. ATP + L-Glutamate + Ammonia <=> ADP + Orthophosphate + L-Glutamine (R00253, EC 6.3.1.2). Catalysed by glutamine synthetase: W5S_4685.
Step 2: L-Glutamine <=> Carbamoyl phosphate. 2 ATP + L-Glutamine + HCO3- + H2O <=> 2 ADP + Orthophosphate + L-Glutamate + Carbamoyl phosphate (R00575, EC 6.3.5.5). Catalysed by carbamoyl-phosphate synthase large subunit: W5S_3989; carbamoyl-phosphate synthase small subunit: W5S_3990.
Step 3: Carbamoyl phosphate <=> L-Citrulline. Carbamoyl phosphate + L-Ornithine <=> Orthophosphate + L-Citrulline (R01398, EC 2.1.3.3). Catalysed by ornithine carbamoyltransferase: W5S_0437.
Step 4: L-Citrulline <=> N-(L-Arginino)succinate. ATP + L-Citrulline + L-Aspartate <=> AMP + Diphosphate + N-(L-Arginino)succinate (R01954, EC 6.3.4.5). Catalysed by argininosuccinate synthase: W5S_4608.
Step 5: N-(L-Arginino)succinate <=> L-Arginine. N-(L-Arginino)succinate <=> Fumarate + L-Arginine (R01086, EC 4.3.2.1). Catalysed by argininosuccinate lyase: W5S_4418.
Step 6: L-Arginine <=> CO2 + Ammonia. Reaction R13308. No gene is listed for this step.

Reaction sequence 23 (genes listed for only part of it)
Step 1: D-Glucose 1-phosphate <=> ADP-glucose. ATP + D-Glucose 1-phosphate <=> Diphosphate + ADP-glucose (R00948, EC 2.7.7.27). Catalysed by glucose-1-phosphate adenylyltransferase: W5S_4292.
Step 2: ADP-glucose <=> Amylose. ADP-glucose + Amylose <=> ADP + Amylose (R02421, EC 2.4.1.21). Catalysed by starch synthase: W5S_4291.
Step 3: Amylose <=> Starch (R02110, EC 2.4.1.18). Catalysed by 1,4-alpha-glucan branching enzyme: W5S_4294.
Step 4: Starch <=> Maltodextrin. Reaction R11261. No gene is listed for this step.
Step 5: Maltodextrin <=> 1-alpha-D-[(1->4)-alpha-D-Glucosyl](n-1)-alpha-D-glucopyranoside. Reaction R01824. No gene is listed for this step.
Step 6: 1-alpha-D-[(1->4)-alpha-D-Glucosyl](n-1)-alpha-D-glucopyranoside <=> alpha,alpha-Trehalose. Reaction R11256. No gene is listed for this step.

Further reactions
* 3-Oxo-OPC8-CoA <=> OPC6-CoA. OPC6-CoA + Acetyl-CoA <=> CoA + 3-Oxo-OPC8-CoA (R07891, EC 2.3.1.16). Catalysed by acetyl-CoA acyltransferase: W5S_1327, W5S_4404.
* 3-Oxo-OPC6-CoA <=> OPC4-CoA. OPC4-CoA + Acetyl-CoA <=> CoA + 3-Oxo-OPC6-CoA (R07895, EC 2.3.1.16). Catalysed by acetyl-CoA acyltransferase: W5S_1327, W5S_4404.
* 3-Oxo-OPC4-CoA <=> (+)-7-Isojasmonic acid CoA. (+)-7-Isojasmonic acid CoA + Acetyl-CoA <=> CoA + 3-Oxo-OPC4-CoA (R07899, EC 2.3.1.16). Catalysed by acetyl-CoA acyltransferase: W5S_1327, W5S_4404.
* Acetyl-CoA <=> Acetoacetyl-CoA. 2 Acetyl-CoA <=> CoA + Acetoacetyl-CoA (R00238, EC 2.3.1.16, 2.3.1.9). Catalysed by acetyl-CoA C-acetyltransferase: W5S_3169; acetyl-CoA acyltransferase: W5S_1327, W5S_4404.
* trans-Anhydromevalonate 5-phosphate <=> Isopentenyl phosphate. trans-Anhydromevalonate 5-phosphate <=> Isopentenyl phosphate + CO2 (R12895, EC 4.1.1.126). Catalysed by flavin prenyltransferase: W5S_1356.
* 2-Phosphoglycolate <=> Glycolate. 2-Phosphoglycolate + H2O <=> Glycolate + Orthophosphate (R01334, EC 3.1.3.18). Catalysed by phosphoglycolate phosphatase: W5S_2509, W5S_4213.
* Glycine <=> L-Serine. 5,10-Methylenetetrahydrofolate + Glycine + H2O <=> Tetrahydrofolate + L-Serine (R00945, EC 2.1.2.1). Catalysed by glycine hydroxymethyltransferase: W5S_1141, W5S_4175.
* Hydroxypyruvate <=> D-Glycerate. D-Glycerate + NAD+ <=> Hydroxypyruvate + NADH + H+ (R01388, EC 1.1.1.29, 1.1.1.81). Catalysed by glycerate dehydrogenase: W5S_1877; glyoxylate/hydroxypyruvate/2-ketogluconate reductase: W5S_4633.
* Hydroxypyruvate <=> D-Glycerate. D-Glycerate + NADP+ <=> Hydroxypyruvate + NADPH + H+ (R01392, EC 1.1.1.79, 1.1.1.81). Catalysed by glyoxylate/hydroxypyruvate/2-ketogluconate reductase: W5S_4633.
* Glycine <=> Ammonia. Glycine + Tetrahydrofolate + NAD+ <=> 5,10-Methylenetetrahydrofolate + Ammonia + CO2 + NADH + H+ (R01221, EC 1.4.1.27). Catalysed by glycine cleavage system P protein (glycine dehydrogenase): W5S_0746; dihydrolipoyl dehydrogenase: W5S_3892; glycine cleavage system T protein (aminomethyltransferase): W5S_0744; glycine cleavage system H protein: W5S_0745.
* 3,4-Dihydroxy-L-phenylalanine <=> 4,5-seco-Dopa. 3,4-Dihydroxy-L-phenylalanine + Oxygen <=> 4,5-seco-Dopa (R08836, EC 1.13.11.-). Catalysed by 4,5-DOPA dioxygenase extradiol: W5S_0334.
* D-Fructose 6-phosphate <=> D-Mannose 6-phosphate. D-Mannose 6-phosphate <=> D-Fructose 6-phosphate (R00772, EC 5.3.1.8). Catalysed by mannose-6-phosphate isomerase: W5S_2284.
* Anthraniloyl-CoA <=> 2-Methylquinolin-4-ol. Anthraniloyl-CoA + 2 Malonyl-CoA <=> 2-Methylquinolin-4-ol + 3 CO2 + 3 CoA (R12049, EC 2.3.1.-). Catalysed by acyl carrier protein: W5S_2787, W5S_4755, W5S_4756.
* Indoleglycerol phosphate <=> Indole. Indoleglycerol phosphate <=> Indole + D-Glyceraldehyde 3-phosphate (R02340, EC 4.2.1.20). Catalysed by tryptophan synthase alpha chain: W5S_2246; tryptophan synthase beta chain: W5S_2247.
* L-Methionine <=> S-Adenosyl-L-methionine. Orthophosphate + Diphosphate + S-Adenosyl-L-methionine <=> ATP + L-Methionine + H2O (R00177, EC 2.5.1.6). Catalysed by S-adenosylmethionine synthetase: W5S_4051, W5S_4247.
* L-4-Hydroxyphenylglycine + L-Arginine + L-Serine <=> Nocardicin G. 5 ATP + 3 L-4-Hydroxyphenylglycine + L-Arginine + L-Serine + H2O <=> 5 AMP + 5 Diphosphate + Nocardicin G + L-4-Hydroxyphenylglycyl-L-arginine (R10880). Catalysed by MbtH protein: W5S_3875.
* Phosphoenolpyruvate <=> 3-Phosphonopyruvate (R00661, EC 5.4.2.9). Catalysed by phosphoenolpyruvate phosphomutase: W5S_0590.
* 3-Phosphonopyruvate <=> Phosphonoacetaldehyde. 3-Phosphonopyruvate <=> Phosphonoacetaldehyde + CO2 (R04053, EC 4.1.1.82). Catalysed by phosphonopyruvate decarboxylase: W5S_0591.
* Prephenate <=> L-Arogenate. Oxaloacetate + L-Arogenate <=> L-Aspartate + Prephenate (R01731, EC 2.6.1.57). Catalysed by aromatic-amino-acid transaminase: W5S_3782.
* L-Arogenate <=> L-Phenylalanine. L-Arogenate <=> L-Phenylalanine + H2O + CO2 (R00691, EC 4.2.1.51). Catalysed by chorismate mutase / prephenate dehydratase: W5S_1031.
* L-Glutamate + L-Cysteine => gamma-L-Glutamyl-L-cysteine. ATP + L-Glutamate + L-Cysteine <=> ADP + Orthophosphate + gamma-L-Glutamyl-L-cysteine (R00894, EC 6.3.2.2). Catalysed by glutamate---cysteine ligase: W5S_1018.
* trans,trans-Farnesyl diphosphate <=> di-trans,poly-cis-Undecaprenyl diphosphate. trans,trans-Farnesyl diphosphate + 8 Isopentenyl diphosphate <=> di-trans,poly-cis-Undecaprenyl diphosphate + 8 Diphosphate (R06447, EC 2.5.1.31). Catalysed by undecaprenyl diphosphate synthase: W5S_3354.
* trans,trans-Farnesyl diphosphate <=> all-trans-Octaprenyl diphosphate. trans,trans-Farnesyl diphosphate + 5 Isopentenyl diphosphate <=> all-trans-Octaprenyl diphosphate + 5 Diphosphate (R09248, EC 2.5.1.90). Catalysed by octaprenyl-diphosphate synthase: W5S_0693.
* Acyl-carrier protein + Malonyl-CoA <=> Malonyl-[acyl-carrier protein]. Malonyl-CoA + Acyl-carrier protein <=> CoA + Malonyl-[acyl-carrier protein] (R01626, EC 2.3.1.39). Catalysed by [acyl-carrier-protein] S-malonyltransferase: W5S_2789.
* Acetyl-CoA <=> Malonyl-CoA. ATP + Acetyl-CoA + HCO3- <=> ADP + Orthophosphate + Malonyl-CoA (R00742, EC 6.4.1.2). Catalysed by acetyl-CoA carboxylase, biotin carboxylase subunit: W5S_0268; acetyl-CoA carboxylase carboxyl transferase subunit alpha: W5S_3343; acetyl-CoA carboxylase carboxyl transferase subunit beta: W5S_1351; acetyl-CoA carboxylase biotin carboxyl carrier protein: W5S_0269.
* Acetate <=> Acetyl-CoA. ATP + Acetate + CoA <=> AMP + Diphosphate + Acetyl-CoA (R00235, EC 6.2.1.1). Catalysed by acetyl-CoA synthetase: W5S_0805.
* Propanoyl-CoA + Acetyl-CoA <=> 2-Methylacetoacetyl-CoA. Propanoyl-CoA + Acetyl-CoA <=> CoA + 2-Methylacetoacetyl-CoA (R00927, EC 2.3.1.16). Catalysed by acetyl-CoA acyltransferase: W5S_1327, W5S_4404.
* cis-beta-D-Glucosyl-2-hydroxycinnamate <=> cis-2-Hydroxycinnamate. cis-beta-D-Glucosyl-2-hydroxycinnamate + H2O <=> cis-2-Hydroxycinnamate + D-Glucose (R04998, EC 3.2.1.21). Catalysed by beta-glucosidase: W5S_2900.
* Acetaldehyde <=> Acetate. Acetaldehyde + NADP+ + H2O <=> Acetate + NADPH + H+ (R00711, EC 1.2.1.-). Catalysed by aldehyde dehydrogenase: W5S_4618.
* Malonyl-CoA <=> Dodecanoyl-[acyl-carrier protein]. Malonyl-CoA + Acetyl-CoA <=> Dodecanoyl-[acyl-carrier protein] (R11671). Catalysed by 3-oxoacyl-[acyl-carrier protein] reductase: W5S_2788, W5S_3854, W5S_4767; enoyl-[acyl-carrier protein] reductase I: W5S_2588; [acyl-carrier-protein] S-malonyltransferase: W5S_2789.
* L-Aspartate <=> Oxaloacetate. L-Aspartate + 2-Oxoglutarate <=> Oxaloacetate + L-Glutamate (R00355, EC 2.6.1.1). Catalysed by aspartate aminotransferase: W5S_2002.
* Oxaloacetate <=> Phosphoenolpyruvate. ATP + Oxaloacetate <=> ADP + Phosphoenolpyruvate + CO2 (R00341, EC 4.1.1.49). Catalysed by phosphoenolpyruvate carboxykinase (ATP): W5S_4232.
* Pyruvate <=> Phosphoenolpyruvate. ATP + Pyruvate + H2O <=> AMP + Phosphoenolpyruvate + Orthophosphate (R00199, EC 2.7.9.2). Catalysed by pyruvate, water dikinase: W5S_2740.
* Pyruvate <=> Phosphoenolpyruvate. ATP + Pyruvate <=> ADP + Phosphoenolpyruvate (R00200, EC 2.7.1.40). Catalysed by pyruvate kinase: W5S_2059, W5S_2726, W5S_3757.
* Pyruvate <=> Acetyl-CoA. Pyruvate + CoA + NAD+ <=> Acetyl-CoA + CO2 + NADH + H+ (R00209, EC 1.2.1.104). Catalysed by pyruvate dehydrogenase E1 component: W5S_3894; dihydrolipoyl dehydrogenase: W5S_3892; pyruvate dehydrogenase E2 component (dihydrolipoyllysine-residue acetyltransferase): W5S_3893.
* Pyruvate <=> Acetyl-CoA. 2 Reduced ferredoxin + Acetyl-CoA + CO2 + 2 H+ <=> 2 Oxidized ferredoxin + Pyruvate + CoA (R01196, EC 1.2.7.1). Catalysed by pyruvate-ferredoxin/flavodoxin oxidoreductase: W5S_0824.
* 4-Coumarate <=> 4-Hydroxystyrene. 4-Coumarate <=> 4-Hydroxystyrene + CO2 (R02952, EC 4.1.1.102). Catalysed by flavin prenyltransferase: W5S_1356.
* Sinapyl alcohol <=> Syringyl lignin (R03919, EC 1.11.1.21). Catalysed by catalase-peroxidase: W5S_2668.
* L-Tyrosine <=> 3-(4-Hydroxyphenyl)pyruvate. L-Tyrosine + 2-Oxoglutarate <=> 3-(4-Hydroxyphenyl)pyruvate + L-Glutamate (R00734, EC 2.6.1.1, 2.6.1.57, 2.6.1.9). Catalysed by aspartate aminotransferase: W5S_2002; histidinol-phosphate aminotransferase: W5S_1956, W5S_2296; aromatic-amino-acid transaminase: W5S_3782.
* Coniferyl alcohol <=> Guaiacyl lignin (R02596, EC 1.11.1.21). Catalysed by catalase-peroxidase: W5S_2668.
* 4-Coumaryl alcohol <=> p-Hydroxyphenyl lignin (R04007, EC 1.11.1.21). Catalysed by catalase-peroxidase: W5S_2668.
* Dimethylallyl diphosphate <=> tRNA containing 6-isopentenyladenosine. Dimethylallyl diphosphate + tRNA adenine <=> Diphosphate + tRNA containing 6-isopentenyladenosine (R01122, EC 2.5.1.75). Catalysed by tRNA dimethylallyltransferase: W5S_4066.
* Dimethylallyl diphosphate <=> 1-Hydroxy-2-methyl-2-butenyl 4-diphosphate. Dimethylallyl diphosphate + 2 Oxidized ferredoxin + H2O <=> 1-Hydroxy-2-methyl-2-butenyl 4-diphosphate + 2 Reduced ferredoxin + 2 H+ (R08210, EC 1.17.7.4). Catalysed by 4-hydroxy-3-methylbut-2-en-1-yl diphosphate reductase: W5S_3992.
* Menaquinone <=> Menaquinol. Menaquinone + H+ + NADH <=> Menaquinol + NAD+ (R02964, EC 1.6.5.2). Catalysed by NAD(P)H dehydrogenase (quinone): W5S_3719; NAD(P)H dehydrogenase (quinone): W5S_4797.
* Isochorismate <=> (2S,3S)-2,3-Dihydro-2,3-dihydroxybenzoate. Isochorismate + H2O <=> (2S,3S)-2,3-Dihydro-2,3-dihydroxybenzoate + Pyruvate (R03037, EC 3.3.2.1). Catalysed by bifunctional isochorismate lyase / aryl carrier protein: W5S_3879.
* (2S,3S)-2,3-Dihydro-2,3-dihydroxybenzoate <=> 2,3-Dihydroxybenzoate. (2S,3S)-2,3-Dihydro-2,3-dihydroxybenzoate + NAD+ <=> 2,3-Dihydroxybenzoate + NADH + H+ (R01505, EC 1.3.1.28). Catalysed by 2,3-dihydro-2,3-dihydroxybenzoate dehydrogenase: W5S_0582.
* 2,3-Dihydroxybenzoate <=> Enterochelin. 6 ATP + 3 2,3-Dihydroxybenzoate + 3 L-Serine <=> Enterochelin + 6 AMP + 6 Diphosphate (R07644, EC 6.3.2.14). Catalysed by bifunctional isochorismate lyase / aryl carrier protein: W5S_3879; enterobactin synthetase component D / holo-[acyl-carrier protein] synthase: W5S_0575; 2,3-dihydroxybenzoate---[aryl-carrier protein] ligase: W5S_0580.
* Phylloquinol <=> Phylloquinone. Phylloquinone + NADH + H+ <=> Phylloquinol + NAD+ (R03816, EC 1.6.5.2). Catalysed by NAD(P)H dehydrogenase (quinone): W5S_3719; NAD(P)H dehydrogenase (quinone): W5S_4797.
* (S)-2-Acetolactate <=> (R)-Acetoin. (S)-2-Acetolactate <=> (R)-Acetoin + CO2 (R02948, EC 4.1.1.5). Catalysed by acetolactate decarboxylase: W5S_0741.
* Diacetyl <=> (S)-Acetoin. Diacetyl + NADH + H+ <=> (S)-Acetoin + NAD+ (R09078, EC 1.1.1.304). Catalysed by meso-butanediol dehydrogenase / (S,S)-butanediol dehydrogenase / diacetyl reductase: W5S_0317.
* L-Valine <=> 3-Methyl-2-oxobutanoic acid. L-Valine + Pyruvate <=> 3-Methyl-2-oxobutanoic acid + L-Alanine (R01215, EC 2.6.1.66). Catalysed by valine--pyruvate aminotransferase: W5S_0062; alanine-synthesizing transaminase: W5S_1375.
* 2-Oxoglutarate <=> Succinyl-CoA. 2-Oxoglutarate + CoA + NAD+ <=> Succinyl-CoA + CO2 + NADH + H+ (R08549, EC 1.2.1.105). Catalysed by 2-oxoglutarate dehydrogenase E1 component: W5S_3091; dihydrolipoyl dehydrogenase: W5S_3892; 2-oxoglutarate dehydrogenase E2 component (dihydrolipoamide succinyltransferase): W5S_3090.
* L-Glutamate <=> 2-Oxoglutarate. 2 L-Glutamate + NADP+ <=> L-Glutamine + 2-Oxoglutarate + NADPH + H+ (R00114, EC 1.4.1.13). Catalysed by glutamate synthase (NADPH) large chain: W5S_0319; glutamate synthase (NADPH) small chain: W5S_0318.
* L-Glutamate <=> L-Glutamyl 5-phosphate. ATP + L-Glutamate <=> ADP + L-Glutamyl 5-phosphate (R00239, EC 2.7.2.11). Catalysed by glutamate 5-kinase: W5S_3569.
* L-Glutamate <=> N-Acetyl-L-glutamate. Acetyl-CoA + L-Glutamate <=> CoA + N-Acetyl-L-glutamate (R00259, EC 2.3.1.1). Catalysed by amino-acid N-acetyltransferase: W5S_3387.
* N-Acetyl-L-glutamate <=> N-Acetyl-L-glutamate 5-phosphate. ATP + N-Acetyl-L-glutamate <=> ADP + N-Acetyl-L-glutamate 5-phosphate (R02649, EC 2.7.2.8). Catalysed by acetylglutamate kinase: W5S_4419.
* L-Glutamate + L-Aspartate 4-semialdehyde <=> 2-Oxoglutarate + L-2,4-Diaminobutanoate (R06977, EC 2.6.1.76). Catalysed by diaminobutyrate-2-oxoglutarate transaminase: W5S_2299.
* Links L-2,4-Diaminobutanoate and 1,3-Diaminopropane. L-2,4-Diaminobutanoate <=> 1,3-Diaminopropane + CO2 (R07650, EC 4.1.1.86). Catalysed by L-2,4-diaminobutyrate decarboxylase: W5S_2298.
* Uroporphyrinogen I <=> Coproporphyrinogen I. Uroporphyrinogen I <=> Coproporphyrinogen I + 4 CO2 (R04972, EC 4.1.1.37). Catalysed by uroporphyrinogen decarboxylase: W5S_0234.
* Heme <=> Heme O. Heme + H2O + trans,trans-Farnesyl diphosphate <=> Heme O + Diphosphate (R07411, EC 2.5.1.141). Catalysed by heme o synthase: W5S_3270.
* 3-Phospho-D-glycerate <=> 3-Phospho-D-glyceroyl phosphate. ATP + 3-Phospho-D-glycerate <=> ADP + 3-Phospho-D-glyceroyl phosphate (R01512, EC 2.7.2.3). Catalysed by phosphoglycerate kinase: W5S_4044.
* 3-Phospho-D-glycerate <=> 3-Phosphonooxypyruvate. 3-Phospho-D-glycerate + NAD+ <=> 3-Phosphonooxypyruvate + NADH + H+ (R01513, EC 1.1.1.95). Catalysed by D-3-phosphoglycerate dehydrogenase / 2-oxoglutarate reductase: W5S_4022.
* L-Serine <=> Pyruvate. L-Serine <=> Pyruvate + Ammonia (R00220, EC 4.3.1.17, 4.3.1.19). Catalysed by L-serine dehydratase: W5S_2163; threonine dehydratase: W5S_1756, W5S_4380.
* L-Serine <=> O-Phospho-L-serine. O-Phospho-L-serine + H2O <=> L-Serine + Orthophosphate (R00582, EC 3.1.3.3). Catalysed by phosphoserine phosphatase: W5S_0565.
* O-Phospho-L-serine <=> 3-Phosphonooxypyruvate. O-Phospho-L-serine + 2-Oxoglutarate <=> 3-Phosphonooxypyruvate + L-Glutamate (R04173, EC 2.6.1.52). Catalysed by phosphoserine aminotransferase: W5S_1946.
* L-Cystathionine <=> L-Homocysteine. L-Cystathionine + H2O <=> L-Homocysteine + Ammonia + Pyruvate (R01286, EC 4.4.1.13). Catalysed by cysteine-S-conjugate beta-lyase: W5S_0394, W5S_0947.
* L-Homocysteine <=> L-Methionine. 5-Methyltetrahydrofolate + L-Homocysteine <=> Tetrahydrofolate + L-Methionine (R00946, EC 2.1.1.13). Catalysed by 5-methyltetrahydrofolate--homocysteine methyltransferase: W5S_4107.
* 2-(2'-Methylthio)ethylmalic acid <=> 3-(2'-Methylthio)ethylmalic acid (R08620, EC 4.2.1.170). Catalysed by 3-isopropylmalate/(R)-2-methylmalate dehydratase large subunit: W5S_1200, W5S_3937.
* 2-Oxo-5-methylthiopentanoic acid <=> Homomethionine. 2-Oxo-5-methylthiopentanoic acid + L-Amino acid <=> Homomethionine + 2-Oxo acid (R08622, EC 2.6.1.-). Catalysed by branched-chain amino acid aminotransferase: W5S_4382.
* L-Homocysteine <=> L-Methionine. 5-Methyltetrahydropteroyltri-L-glutamate + L-Homocysteine <=> Tetrahydropteroyltri-L-glutamate + L-Methionine (R04405, EC 2.1.1.14). Catalysed by 5-methyltetrahydropteroyltriglutamate--homocysteine methyltransferase: W5S_1276, W5S_4507.
* L-Homocysteine <=> L-Methionine. S-Methyl-L-methionine + L-Homocysteine <=> 2 L-Methionine (R11063, EC 2.1.1.10). Catalysed by homocysteine S-methyltransferase: W5S_2911.
* D-Glycerate <=> 2-Phospho-D-glycerate. D-Glycerate + ATP <=> 2-Phospho-D-glycerate + ADP (R08572, EC 2.7.1.165). Catalysed by glycerate 2-kinase: W5S_3688, W5S_3758.
* 2-Phospho-D-glycerate <=> Phosphoenolpyruvate. 2-Phospho-D-glycerate <=> Phosphoenolpyruvate + H2O (R00658, EC 4.2.1.11). Catalysed by enolase 1/2/3: W5S_3462, W5S_3682.
* 2-Phospho-D-glycerate <=> 3-Phospho-D-glycerate (R01518, EC 5.4.2.11). Catalysed by 2,3-bisphosphoglycerate-dependent phosphoglycerate mutase: W5S_3063; 2,3-bisphosphoglycerate-dependent phosphoglycerate mutase: W5S_4015.
* Ammonia <=> L-Glutamine. L-Glutamine + H2O <=> L-Glutamate + Ammonia (R00256, EC 6.3.5.5). Catalysed by carbamoyl-phosphate synthase large subunit: W5S_3989; carbamoyl-phosphate synthase small subunit: W5S_3990.
* L-Proline <=> (S)-1-Pyrroline-5-carboxylate. L-Proline + NAD+ <=> (S)-1-Pyrroline-5-carboxylate + NADH + H+ (R01248, EC 1.5.1.2). Catalysed by pyrroline-5-carboxylate reductase: W5S_3744.
* L-Proline <=> (S)-1-Pyrroline-5-carboxylate. L-Proline + NADP+ <=> (S)-1-Pyrroline-5-carboxylate + NADPH + H+ (R01251, EC 1.5.1.2). Catalysed by pyrroline-5-carboxylate reductase: W5S_3744.
* L-Proline <=> (S)-1-Pyrroline-5-carboxylate. L-Proline + Quinone <=> (S)-1-Pyrroline-5-carboxylate + Hydroquinone (R01253, EC 1.5.5.2). Catalysed by RHH-type transcriptional regulator, proline utilization regulon repressor / proline dehydrogenase / delta 1-pyrroline-5-carboxylate dehydrogenase: W5S_4372.
* ATP + Glycerol <=> ADP + sn-Glycerol 3-phosphate (R00847, EC 2.7.1.30). Catalysed by glycerol kinase: W5S_0177.
* Phosphatidate <=> CDP-diacylglycerol. CDP-diacylglycerol + H2O <=> CMP + Phosphatidate (R01797, EC 3.6.1.26). Catalysed by CDP-diacylglycerol pyrophosphatase: W5S_1748.
* CDP-diacylglycerol <=> Phosphatidylserine. CDP-diacylglycerol + L-Serine <=> CMP + Phosphatidylserine (R01800, EC 2.7.8.8). Catalysed by CDP-diacylglycerol---serine O-phosphatidyltransferase: W5S_3629.
* Phosphatidylserine <=> Phosphatidylethanolamine. Phosphatidylserine <=> Phosphatidylethanolamine + CO2 (R02055, EC 4.1.1.65). Catalysed by phosphatidylserine decarboxylase: W5S_4089.
* Phosphatidate <=> CDP-diacylglycerol. CTP + Phosphatidate <=> Diphosphate + CDP-diacylglycerol (R01799, EC 2.7.7.41). Catalysed by phosphatidate cytidylyltransferase: W5S_3353, W5S_4111.
* Phosphatidate <=> 1-Acyl-sn-glycerol 3-phosphate. Phosphatidate + CoA <=> 1-Acyl-sn-glycerol 3-phosphate + Acyl-CoA (R02241, EC 2.3.1.51). Catalysed by 1-acyl-sn-glycerol-3-phosphate acyltransferase: W5S_0354.
* 1,2-Diacyl-sn-glycerol <=> Phosphatidate. ATP + 1,2-Diacyl-sn-glycerol <=> ADP + Phosphatidate (R02240, EC 2.7.1.107). Catalysed by diacylglycerol kinase (ATP): W5S_0630.
* Phosphatidylcholine <=> (9Z,12Z,15Z)-Octadecatrienoic acid. Phosphatidylcholine + H2O <=> 1-Acyl-sn-glycero-3-phosphocholine + (9Z,12Z,15Z)-Octadecatrienoic acid (R07859, EC 3.1.1.4). Catalysed by phospholipase A1/A2: W5S_4312.

This pathway is Biosynthesis of secondary metabolites - Pectobacterium parmentieri SCC3193.
KEGG pathway pec01110
